Brachypodium_distachyon_SEED_model (dengxiao01/model_contorl): chlorophyll a biosynthesis II
Organism: Brachypodium distachyon
3 reactions and 1 gene.
The model file names no subsystems; reactions are grouped by the subsystem or pathway that their identifiers have in BiGG, VMH, KEGG or MetaCyc, so a group may be only a fragment of its pathway.

- NADPH + H+ + GG-chl a => NADP + dihydroGG-chl a in the stroma_0. RXN-7664 (EC 1.3.1.-), encoded by Bradi3g59430.1.
- NADPH + H+ + dihydroGG-chl a => NADP + tetrahydroGG-chl a in the stroma_0. RXN-7665 (EC 1.3.1.-), encoded by Bradi3g59430.1.
- NADPH + H+ + tetrahydroGG-chl a <=> NADP + Chlorophyll a in the stroma_0. RXN-7666 (EC 1.3.1.-), encoded by Bradi3g59430.1.